Pathway: Nicotinate and nicotinamide metabolism - Francisella tularensis subsp. tularensis TI0902
KEGG pathway ftt00760
Organism: Francisella tularensis subsp. tularensis TI0902 (Prokaryotes > Bacteria > other Gammaproteobacteria > Francisella)
Derived from the reference map by orthology, which does not show that the pathway is active here.
Class: Metabolism > Metabolism of cofactors and vitamins

## NAD biosynthesis, aspartate => quinolinate => NAD (module M00115, partly present)
Step 1: L-Aspartate => Iminoaspartate. L-Aspartate + Oxygen <=> Iminoaspartate + Hydrogen peroxide (R00481, EC 1.4.3.16). Catalysed by L-aspartate oxidase: nadB (FTV_1400).
Step 2: Iminoaspartate => Quinolinate. Quinolinate + 2 H2O + Orthophosphate <=> Iminoaspartate + Glycerone phosphate (R04292, EC 2.5.1.72). Catalysed by quinolinate synthase: nadA (FTV_1402).
Step 3: Quinolinate => Nicotinate D-ribonucleotide. Nicotinate D-ribonucleotide + Diphosphate + CO2 <=> Quinolinate + 5-Phospho-alpha-D-ribose 1-diphosphate (R03348, EC 2.4.2.19). Catalysed by nicotinate-nucleotide pyrophosphorylase (carboxylating): nadC (FTV_1401).
Step 4: Nicotinate D-ribonucleotide <=> Deamino-NAD+. ATP + Nicotinate D-ribonucleotide <=> Diphosphate + Deamino-NAD+ (R03005, EC 2.7.7.1). Catalysed by bifunctional NMN adenylyltransferase/nudix hydrolase: nadM (FTV_0357).
Step 5: Deamino-NAD+ => NAD+. ATP + Deamino-NAD+ + Ammonia <=> AMP + Diphosphate + NAD+ (R00189, EC 6.3.1.5). Catalysed by NAD+ synthase: nadE (FTV_1205).

## Further reactions
- Nicotinate D-ribonucleoside <=> Nicotinate. Nicotinate D-ribonucleoside + Orthophosphate <=> Nicotinate + alpha-D-Ribose 1-phosphate + H+ (R02295, EC 2.4.2.1). Catalysed by purine-nucleoside phosphorylase: deoD (FTV_0723).
- Nicotinamide D-ribonucleotide <=> NAD+. ATP + Nicotinamide D-ribonucleotide <=> Diphosphate + NAD+ (R00137, EC 2.7.7.1). Catalysed by bifunctional NMN adenylyltransferase/nudix hydrolase: nadM.
- NAD+ => NADP+. ATP + NAD+ <=> ADP + NADP+ (R00104, EC 2.7.1.23). Catalysed by NAD+ kinase: ppnK (FTV_1369).
- NAD+ <=> NADP+. NADPH + NAD+ <=> NADP+ + NADH (R00112, EC 1.6.1.1). Catalysed by NAD(P) transhydrogenase: sthA (FTV_0643).
- Nicotinamide D-ribonucleotide <=> Nicotinamide. Nicotinamide D-ribonucleotide + Diphosphate <=> Nicotinamide + 5-Phospho-alpha-D-ribose 1-diphosphate (R01271, EC 2.4.2.12). Catalysed by nicotinamide phosphoribosyltransferase: FTV_1464.
- Nicotinamide-beta-riboside <=> Nicotinamide. Nicotinamide-beta-riboside + Orthophosphate <=> Nicotinamide + alpha-D-Ribose 1-phosphate (R02294, EC 2.4.2.1). Catalysed by purine-nucleoside phosphorylase: deoD.
